Nostoc-punctiforme (paromita98/RECONSTRUCTION-OF-GENOME-SCALE-METABOLIC-MODEL): dTDP-L-daunosamine biosynthesis
Organism: Nostoc punctiforme
3 reactions and 1 gene.

reaction | equation | compartment | EC | gene rule | PMID
rxn01675_c0: dTTP:alpha-D-glucose-1-phosphate thymidylyltransferase | Glucose-1-phosphate + TTP <=> PPi + dTDPglucose | cytosol | 2.7.7.24 | - | -
rxn01997_c0: dTDPglucose 4,6-hydro-lyase | dTDPglucose => H2O + dTDP-4-oxo-6-deoxy-D-glucose | cytosol | 4.2.1.46 | NC_010628_1_5319991_5321019 | -
rxn02000_c0: dTDP-4-dehydro-6-deoxy-D-glucose 3,5-epimerase | dTDP-4-oxo-6-deoxy-D-glucose <=> dTDP-4-oxo-L-rhamnose | cytosol | 5.1.3.13 | - | -